Aflatoxin biosynthesis in Hydrogenobaculum sp. SN
Subsystem of Path2Models BMID000000140431, a genome-scale metabolic model of Hydrogenobaculum sp. SN. It holds 1 reaction and 4 genes.
The model assigns no subsystems; reactions are grouped by the KEGG pathway of their KEGG reaction, so a group may be only a fragment of its pathway. Arrows are two-way because the pipeline did not curate directions.

- H(+) + malonyl-CoA(5-) + ADP + phosphate ⇌ acetyl-CoA(4-) + ATP + bicarbonate in the intracellular. Acetyl-CoA:carbon-dioxide ligase (ADP-forming) (EC 6.4.1.2), encoded by HydSN_0348 or HydSN_0842 or HydSN_1048 or HydSN_1397.